# Metabolic pathways - Photinus pyralis (common eastern firefly) (part 5 of 8)
KEGG pathway ppyr01100
Organism: Photinus pyralis (common eastern firefly) (Eukaryotes > Animals > Insects > Coleoptera)
Derived from the reference map by orthology, which does not show that the pathway is active here.

Further reactions
Spermine <=> 3-Aminopropanal. Spermine + Oxygen + H2O <=> Spermidine + 3-Aminopropanal + Hydrogen peroxide (R09076, EC 1.5.3.16). Catalysed by spermine oxidase: 116166339.
3-Aminopropanal <=> beta-Alanine. 3-Aminopropanal + NAD+ + H2O <=> beta-Alanine + NADH + H+ (R00904, EC 1.2.1.3, 1.2.1.5). Catalysed by aldehyde dehydrogenase (NAD+): 116163096, 116163097, 116163346, 116163607, 116172287, 116172292, 116175058; aldehyde dehydrogenase (NAD(P)+): 116163525; aldehyde dehydrogenase family 7 member A1: Aldh7A1.
N-Acetyl-alpha-D-galactosamine 1-phosphate <=> UDP-N-acetyl-D-galactosamine. UTP + N-Acetyl-alpha-D-galactosamine 1-phosphate <=> Diphosphate + UDP-N-acetyl-D-galactosamine (R10183, EC 2.7.7.83). Catalysed by UDP-N-acetylglucosamine/UDP-N-acetylgalactosamine diphosphorylase: 116171937, 116172204.
Glycerone <=> Glycerone phosphate. ATP + Glycerone <=> ADP + Glycerone phosphate (R01011, EC 2.7.1.29). Catalysed by triose/dihydroxyacetone kinase / FAD-AMP lyase (cyclizing): 116171600.
N4-Acetylaminobutanal <=> 4-Acetamidobutanoate. N4-Acetylaminobutanal + NAD+ + H2O <=> 4-Acetamidobutanoate + NADH + H+ (R05050, EC 1.2.1.3). Catalysed by aldehyde dehydrogenase (NAD+): 116163096, 116163097, 116163346, 116163607, 116172287, 116172292, 116175058; aldehyde dehydrogenase family 7 member A1: Aldh7A1.
(S)-Malate <=> Pyruvate + CO2. (S)-Malate + NADP+ <=> Pyruvate + CO2 + NADPH + H+ (R00216, EC 1.1.1.40). Catalysed by malate dehydrogenase (oxaloacetate-decarboxylating)(NADP+): 116166717, 116175871, 116181578.
Sulfate <=> Adenylyl sulfate. ATP + Sulfate <=> Diphosphate + Adenylyl sulfate (R00529, EC 2.7.7.4). Catalysed by 3'-phosphoadenosine 5'-phosphosulfate synthase: 116180471.
Adenylyl sulfate <=> 3'-Phosphoadenylyl sulfate. ATP + Adenylyl sulfate <=> ADP + 3'-Phosphoadenylyl sulfate (R00509, EC 2.7.1.25). Catalysed by 3'-phosphoadenosine 5'-phosphosulfate synthase: 116180471.
2,5-Dioxopentanoate <=> 2-Oxoglutarate. 2,5-Dioxopentanoate + NADP+ + H2O <=> 2-Oxoglutarate + NADPH + H+ (R00264, EC 1.2.1.3). Catalysed by aldehyde dehydrogenase (NAD+): 116163096, 116163097, 116163346, 116163607, 116172287, 116172292, 116175058.
L-Ornithine <=> L-Glutamate 5-semialdehyde. L-Ornithine + 2-Oxoglutarate <=> L-Glutamate 5-semialdehyde + L-Glutamate (R00667, EC 2.6.1.13). Catalysed by ornithine--oxo-acid transaminase: 116164658.
Phenylpyruvate <=> L-Phenylalanine. L-Phenylalanine + 2-Oxoglutarate <=> Phenylpyruvate + L-Glutamate (R00694, EC 2.6.1.1, 2.6.1.5). Catalysed by tyrosine aminotransferase: 116172308; aspartate aminotransferase, cytoplasmic: 116172449, 116172457; aspartate aminotransferase, mitochondrial: Got2.
Sarcosine <=> Glycine. Sarcosine + Tetrahydrofolate + Electron-transferring flavoprotein <=> Glycine + 5,10-Methylenetetrahydrofolate + Reduced electron-transferring flavoprotein (R00611, EC 1.5.8.3). Catalysed by sarcosine dehydrogenase: 116169980, 116169982, 116172170.
D-Mannose 6-phosphate <=> 3-Deoxy-D-glycero-D-galacto-non-2-ulopyranosonate 9-phosphate. Phosphoenolpyruvate + D-Mannose 6-phosphate + H2O <=> 3-Deoxy-D-glycero-D-galacto-non-2-ulopyranosonate 9-phosphate + Orthophosphate (R11439, EC 2.5.1.132). Catalysed by sialic acid synthase: NANS.
3-Deoxy-D-glycero-D-galacto-non-2-ulopyranosonate <=> CMP-3-deoxy-D-glycero-D-galacto-non-2-ulopyranosonate. CTP + 3-Deoxy-D-glycero-D-galacto-non-2-ulopyranosonate <=> Diphosphate + CMP-3-deoxy-D-glycero-D-galacto-non-2-ulopyranosonate (R11441, EC 2.7.7.92). Catalysed by N-acylneuraminate/3-deoxy-D-glycero-D-galacto-nononate cytidylyltransferase: Csas.
UDP-glucuronate <=> UDP-D-xylose. UDP-glucuronate <=> UDP-D-xylose + CO2 (R01384, EC 4.1.1.35). Catalysed by UDP-glucuronate decarboxylase: 116167217, 116172139, 116176917, 116177254.
myo-Inositol <=> D-Glucuronate. myo-Inositol + Oxygen <=> D-Glucuronate + H2O (R01184, EC 1.13.99.1). Catalysed by inositol oxygenase: 116161183.
N-Acetyl-D-glucosamine <=> N-Acetyl-D-glucosamine 6-phosphate. ATP + N-Acetyl-D-glucosamine <=> ADP + N-Acetyl-D-glucosamine 6-phosphate (R01201, EC 2.7.1.59). Catalysed by N-acetylglucosamine kinase: 116177175, 116179100.
N-Acylsphingosine <=> Glucosylceramide. UDP-glucose + N-Acylsphingosine <=> UDP + Glucosylceramide (R01497, EC 2.4.1.80). Catalysed by ceramide glucosyltransferase: 116165774.
Betaine aldehyde <=> Betaine. Betaine aldehyde + NAD+ + H2O <=> Betaine + NADH + 2 H+ (R02565, EC 1.2.1.8). Catalysed by aldehyde dehydrogenase family 7 member A1: Aldh7A1.
Betaine aldehyde <=> Betaine. Betaine aldehyde + NADP+ + H2O <=> Betaine + NADPH + 2 H+ (R02566, EC 1.2.1.8). Catalysed by aldehyde dehydrogenase family 7 member A1: Aldh7A1.
Lactosylceramide <=> Globotriaosylceramide. UDP-D-galactose + Lactosylceramide <=> UDP + Globotriaosylceramide (R05960, EC 2.4.1.228). Catalysed by lactosylceramide 4-alpha-galactosyltransferase: 116158876, 116158877, 116178097, 116178530.
Lc3Cer <=> Lc4Cer. UDP-D-galactose + Lc3Cer <=> UDP + Lc4Cer (R06006, EC 2.4.1.86). Catalysed by beta-1,3-galactosyltransferase 1: 116174572.
Hexadecanoic acid <=> Palmitoyl-CoA. ATP + Hexadecanoic acid + CoA <=> AMP + Palmitoyl-CoA + Diphosphate (R01280, EC 6.2.1.3). Catalysed by long-chain-fatty-acid---CoA ligase: Acsl (116172827), 116178031.
Ubiquinone + NADH + H+ => Ubiquinol + NAD+. Ubiquinone + NADH + H+ + 4 H+ <=> Ubiquinol + NAD+ + 4 H+ (R11945, EC 7.1.1.2). Catalysed by NADH dehydrogenase (ubiquinone) Fe-S protein 1: ND-75 (116178453); NADH dehydrogenase (ubiquinone) Fe-S protein 3: ND-30 (116173686); NADH dehydrogenase (ubiquinone) Fe-S protein 7: 116177947; NADH dehydrogenase (ubiquinone) Fe-S protein 8: ND-23 (116161235); NADH dehydrogenase (ubiquinone) flavoprotein 1: 116171031; NADH dehydrogenase (ubiquinone) flavoprotein 2: ND-24 (116172928).
Ubiquinone + Succinate <=> Ubiquinol + Fumarate (R13223, EC 1.3.5.1). Catalysed by succinate dehydrogenase (ubiquinone) flavoprotein subunit: SdhA, 116178122; succinate dehydrogenase (ubiquinone) iron-sulfur subunit: 116176066, 116176803.
D-Ribose 5-phosphate <=> 5-Phospho-alpha-D-ribose 1-diphosphate. ATP + D-Ribose 5-phosphate <=> AMP + 5-Phospho-alpha-D-ribose 1-diphosphate (R01049, EC 2.7.6.1). Catalysed by ribose-phosphate pyrophosphokinase: Prps (116173272).
(Glc)3 (GlcNAc)2 (Man)9 (PP-Dol)1 + Protein asparagine <=> Dolichyl diphosphate + (Glc)3 (GlcNAc)2 (Man)9 (Asn)1. Protein asparagine + G00008 <=> Dolichyl diphosphate + G00009 (R05976, EC 2.4.99.18). Catalysed by dolichyl-diphosphooligosaccharide---protein glycosyltransferase: Stt3A (116162931), 116163531, 116178837; dolichyl-diphosphooligosaccharide---protein glycosyltransferase subunit 1 (ribophorin I): 116165953, 116176516, 116176989; dolichyl-diphosphooligosaccharide---protein glycosyltransferase subunit 2 (ribophorin II): OstDelta (116171166); dolichyl-diphosphooligosaccharide---protein glycosyltransferase subunit DDOST/WBP1: Ost48 (116176006).
ADP + Orthophosphate <=> ATP + H2O. ATP + H2O <=> ADP + Orthophosphate (R00086, EC 3.6.1.15). Catalysed by nucleoside-triphosphatase: 116168717.
Malonyl-[acyl-carrier protein] + Hexadecanoyl-[acp] <=> 3-Oxostearoyl-[acp]. Hexadecanoyl-[acp] + Malonyl-[acyl-carrier protein] <=> 3-Oxostearoyl-[acp] + Acyl-carrier protein + CO2 (R07762, EC 2.3.1.179, 2.3.1.199). Catalysed by 3-oxoacyl-[acyl-carrier-protein] synthase II: 116177037; elongation of very long chain fatty acids protein 6: Baldspot (116172327).
Tetradecanoyl-[acp] <=> Tetradecanoic acid. Tetradecanoyl-[acp] + H2O <=> Acyl-carrier protein + Tetradecanoic acid (R08159, EC 3.1.2.14). Catalysed by fatty acid synthase, animal type: 116160978, 116161073, 116161396, 116161505, 116161688, 116161905, 116161906, 116161916, 116161945, 116161975, 116161982, 116161983, 116162162, 116162361, 116163445, 116171981, 116173285, 116173286, 116174065, 116174198, 116174377, 116174560, 116174561, 116181966, 116181967, 116181975, 116181979.
Hexadecanoyl-[acp] <=> Hexadecanoic acid. Hexadecanoyl-[acp] + H2O <=> Acyl-carrier protein + Hexadecanoic acid (R01706, EC 2.3.1.85). Catalysed by fatty acid synthase, animal type: 116160978, 116161073, 116161396, 116161505, 116161688, 116161905, 116161906, 116161916, 116161945, 116161975, 116161982, 116161983, 116162162, 116162361, 116163445, 116171981, 116173285, 116173286, 116174065, 116174198, 116174377, 116174560, 116174561, 116181966, 116181967, 116181975, 116181979.
Hexadecanoic acid <=> Palmitoyl-CoA. Palmitoyl-CoA + H2O <=> CoA + Hexadecanoic acid (R01274, EC 3.1.2.22). Catalysed by palmitoyl-protein thioesterase: 116160423, 116166004, 116170514, 116174570, 116175042, 116179027, 116181720.
Palmitoyl-CoA + Retinol <=> CoA + Retinyl palmitate (R02367, EC 2.3.1.76). Catalysed by diacylglycerol O-acyltransferase 1: 116158711, 116158755, mdy.
Retinol <=> Retinal. Retinol + NAD+ <=> Retinal + NADH + H+ (R02124, EC 1.1.1.1). Catalysed by S-(hydroxymethyl)glutathione dehydrogenase / alcohol dehydrogenase: Fdh (116165342).
Links Retinol and Retinyl ester. Acyl-CoA + Retinol <=> CoA + Retinyl ester (R02366, EC 2.3.1.76). Catalysed by diacylglycerol O-acyltransferase 1: 116158711, 116158755, mdy.
11-cis-Retinol <=> 11-cis-Retinyl palmitate. Palmitoyl-CoA + 11-cis-Retinol <=> CoA + 11-cis-Retinyl palmitate (R08381, EC 2.3.1.76). Catalysed by diacylglycerol O-acyltransferase 1: 116158711, 116158755, mdy.
Retinol <=> Retinal. Retinol + NADP+ <=> Retinal + NADPH + H+ (R08379, EC 1.1.1.300). Catalysed by dehydrogenase/reductase SDR family member 4: 116181758; retinol dehydrogenase 13: 116171052.
Malonyl-CoA <=> Very-long-chain 3-oxoacyl-CoA. Very-long-chain acyl-CoA + Malonyl-CoA <=> Very-long-chain 3-oxoacyl-CoA + CO2 + CoA (R10825, EC 2.3.1.199). Catalysed by elongation of very long chain fatty acids protein 6: Baldspot; elongation of very long chain fatty acids protein 1: 116169709; elongation of very long chain fatty acids protein 4: 116165080, 116176377; elongation of very long chain fatty acids protein 7: 116160044, 116175686, 116176376, 116176735.
Acetoacetyl-CoA <=> Acetoacetate. Succinyl-CoA + Acetoacetate <=> Succinate + Acetoacetyl-CoA (R00410, EC 2.8.3.5). Catalysed by 3-oxoacid CoA-transferase: SCOT (116175677).
Carnosine <=> beta-Alanyl-N(pi)-methyl-L-histidine. S-Adenosyl-L-methionine + Carnosine <=> S-Adenosyl-L-homocysteine + beta-Alanyl-N(pi)-methyl-L-histidine (R02144, EC 2.1.1.22). Catalysed by carnosine N-methyltransferase: 116159465.
beta-Alanine <=> Carnosine. Carnosine + H2O <=> beta-Alanine + L-Histidine (R01166, EC 3.4.13.18, 3.4.13.20). Catalysed by beta-Ala-His dipeptidase: 116177011; cytosolic nonspecific dipeptidase: 116167140, Cndp2 (116169822), 116174314, 116175071, 116177587, 116182436.
beta-Alanine + N(pi)-Methyl-L-histidine <=> beta-Alanyl-N(pi)-methyl-L-histidine. beta-Alanyl-N(pi)-methyl-L-histidine + H2O <=> beta-Alanine + N(pi)-Methyl-L-histidine (R03288, EC 3.4.13.20). Catalysed by beta-Ala-His dipeptidase: 116177011.
3-Oxopropanoate <=> beta-Alanine. beta-Alanine + 2-Oxoglutarate <=> 3-Oxopropanoate + L-Glutamate (R00908, EC 2.6.1.19). Catalysed by 4-aminobutyrate aminotransferase / (S)-3-amino-2-methylpropionate transaminase: 116176032.
Propanoyl-CoA <=> (S)-Methylmalonyl-CoA. (S)-Methylmalonyl-CoA <=> Propanoyl-CoA + CO2 (R00923, EC 4.1.1.-). Catalysed by ethylmalonyl-CoA/methylmalonyl-CoA decarboxylase: 116161769, 116162538.
Methylmalonate <=> (R)-Methylmalonyl-CoA. Methylmalonate + CoA + ATP <=> (R)-Methylmalonyl-CoA + AMP + Diphosphate (R03383, EC 6.2.1.-). Catalysed by malonyl-CoA/methylmalonyl-CoA synthetase: 116169511, 116171268.
Propanoyl-CoA <=> 2-Methylacetoacetyl-CoA. Propanoyl-CoA + Acetyl-CoA <=> CoA + 2-Methylacetoacetyl-CoA (R00927, EC 2.3.1.16). Catalysed by acetyl-CoA acyltransferase 2: 116170798, 116170807; acetyl-CoA acyltransferase: Mtpbeta.
Propanoyl-CoA <=> Enzyme N6-(S-propyldihydrolipoyl)lysine. Propanoyl-CoA + Enzyme N6-(dihydrolipoyl)lysine <=> CoA + Enzyme N6-(S-propyldihydrolipoyl)lysine (R10998, EC 2.3.1.168). Catalysed by 2-oxoisovalerate dehydrogenase E2 component (dihydrolipoyl transacylase): Dbct.
L-Glutamate <=> L-Glutamine. L-Glutamine + H2O <=> L-Glutamate + Ammonia (R00256, EC 3.5.1.2, 6.3.5.5). Catalysed by glutaminase: 116166629; carbamoyl-phosphate synthase / aspartate carbamoyltransferase / dihydroorotase: rudimentary.
2-Oxoglutaramate <=> 2-Oxoglutarate. 2-Oxoglutaramate + H2O <=> 2-Oxoglutarate + Ammonia (R00269, EC 3.5.1.3). Catalysed by omega-amidase: 116168103.
2-Oxoglutarate <=> L-Glutamate. 2 L-Glutamate + NAD+ <=> L-Glutamine + 2-Oxoglutarate + NADH + H+ (R00093, EC 1.4.1.14). Catalysed by glutamate synthase (NADH): 116171129.
L-Glutamate <=> (S)-1-Pyrroline-5-carboxylate. (S)-1-Pyrroline-5-carboxylate + NAD+ + 2 H2O <=> L-Glutamate + NADH + H+ (R00707, EC 1.2.1.88). Catalysed by 1-pyrroline-5-carboxylate dehydrogenase: P5CDh1.
2-Oxoglutarate <=> L-Glutamate. L-Glutamate + NAD+ + H2O <=> 2-Oxoglutarate + Ammonia + NADH + H+ (R00243, EC 1.4.1.3). Catalysed by glutamate dehydrogenase (NAD(P)+): Gdh.
Glycine + 2-Oxoglutarate <=> Glyoxylate + L-Glutamate. Glycine + H2O + Oxygen <=> Glyoxylate + Ammonia + Hydrogen peroxide (R00366, EC 1.4.3.3). Catalysed by D-amino-acid oxidase: 116165934, 116172507, 116180529, 116180964, 116181229, 116181273.
Glyoxylate <=> Glycolate. Glycolate + NADP+ <=> Glyoxylate + NADPH + H+ (R00465, EC 1.1.1.79). Catalysed by glyoxylate/hydroxypyruvate reductase: 116178626.
(4R)-4-Hydroxy-2-oxoglutarate <=> L-erythro-4-Hydroxyglutamate. L-erythro-4-Hydroxyglutamate + 2-Oxoglutarate <=> (4R)-4-Hydroxy-2-oxoglutarate + L-Glutamate (R05052, EC 2.6.1.1). Catalysed by aspartate aminotransferase, cytoplasmic: 116172449, 116172457; aspartate aminotransferase, mitochondrial: Got2.
L-erythro-4-Hydroxyglutamate <=> L-1-Pyrroline-3-hydroxy-5-carboxylate. L-1-Pyrroline-3-hydroxy-5-carboxylate + NAD+ + 2 H2O <=> L-erythro-4-Hydroxyglutamate + NADH + H+ (R04444, EC 1.2.1.88). Catalysed by 1-pyrroline-5-carboxylate dehydrogenase: P5CDh1.
L-erythro-4-Hydroxyglutamate <=> L-1-Pyrroline-3-hydroxy-5-carboxylate. L-1-Pyrroline-3-hydroxy-5-carboxylate + NADP+ + 2 H2O <=> L-erythro-4-Hydroxyglutamate + NADPH + H+ (R04445, EC 1.2.1.88). Catalysed by 1-pyrroline-5-carboxylate dehydrogenase: P5CDh1.
L-erythro-4-Hydroxyglutamate <=> L-4-Hydroxyglutamate semialdehyde. L-erythro-4-Hydroxyglutamate + NADH + H+ <=> L-4-Hydroxyglutamate semialdehyde + NAD+ + H2O (R05051, EC 1.2.1.88). Catalysed by 1-pyrroline-5-carboxylate dehydrogenase: P5CDh1.
L-Serine + Glyoxylate <=> Glycine + Hydroxypyruvate. L-Serine + Pyruvate <=> Hydroxypyruvate + L-Alanine (R00585, EC 2.6.1.51). Catalysed by alanine-glyoxylate transaminase / serine-glyoxylate transaminase / serine-pyruvate transaminase: 116177013, 116177169, 116177211.
Pyridoxine <=> Pyridoxine phosphate. ATP + Pyridoxine <=> ADP + Pyridoxine phosphate (R01909, EC 2.7.1.35). Catalysed by pyridoxine kinase: 116170406.
Pyridoxine <=> Pyridoxine phosphate. Pyridoxine + Orthophosphate <=> Pyridoxine phosphate + H2O (R01911, EC 3.1.3.74). Catalysed by pyridoxal phosphate phosphatase PHOSPHO2: 116171849, 116172722.
Glycine <=> L-Threonine. L-Threonine <=> Glycine + Acetaldehyde (R00751, EC 4.1.2.48). Catalysed by threonine aldolase: 116162333, 116170565, 116174625, 116178670, 116178795, 116179036, 116179037, 116182256.
D-Aspartate <=> Oxaloacetate. D-Aspartate + H2O + Oxygen <=> Oxaloacetate + Ammonia + Hydrogen peroxide (R00359, EC 1.4.3.1). Catalysed by D-aspartate oxidase: Daao1 (116174813).
Acetate <=> Acetyl adenylate. ATP + Acetate <=> Diphosphate + Acetyl adenylate (R00316, EC 6.2.1.1). Catalysed by acetyl-CoA synthetase: AcCoAS.
Acetyl adenylate <=> Acetyl-CoA. Acetyl adenylate + CoA <=> AMP + Acetyl-CoA (R00236, EC 6.2.1.1). Catalysed by acetyl-CoA synthetase: AcCoAS.
Acetaldehyde <=> Acetate. Acetaldehyde + NAD+ + H2O <=> Acetate + NADH + H+ (R00710, EC 1.2.1.3). Catalysed by aldehyde dehydrogenase (NAD+): 116163096, 116163097, 116163346, 116163607, 116172287, 116172292, 116175058; aldehyde dehydrogenase family 7 member A1: Aldh7A1.
Acetaldehyde <=> Acetate. Acetaldehyde + NADP+ + H2O <=> Acetate + NADPH + H+ (R00711, EC 1.2.1.5). Catalysed by aldehyde dehydrogenase (NAD(P)+): 116163525.
Acetyl phosphate <=> Acetate. Acetyl phosphate + H2O <=> Acetate + Orthophosphate (R00317, EC 3.6.1.7). Catalysed by acylphosphatase: 116162880, 116173787, 116176995.
Pyruvate <=> Acetyl-CoA. Pyruvate + CoA + NAD+ <=> Acetyl-CoA + CO2 + NADH + H+ (R00209, EC 1.2.1.104). Catalysed by pyruvate dehydrogenase E1 component subunit alpha: 116180498; pyruvate dehydrogenase E1 component subunit beta: Pdhb (116164164); dihydrolipoyl dehydrogenase: 116168556; pyruvate dehydrogenase E2 component (dihydrolipoyllysine-residue acetyltransferase): 116176071, 116178768, 116178770.
Pyruvate <=> (S)-Lactate. (S)-Lactate + NAD+ <=> Pyruvate + NADH + H+ (R00703, EC 1.1.1.27). Catalysed by L-lactate dehydrogenase: 116175108, 116180615, 116181119.
Pyruvate <=> L-Cysteine. L-Cysteine + H2O <=> Hydrogen sulfide + Pyruvate + Ammonia (R00782, EC 4.4.1.1, 4.4.1.13). Catalysed by kynurenine---oxoglutarate transaminase / cysteine-S-conjugate beta-lyase / glutamine---phenylpyruvate transaminase: 116164392, 116164962; cystathionine gamma-lyase: 116175978.
L-Cystine <=> Thiocysteine. L-Cystine + H2O <=> Pyruvate + Ammonia + Thiocysteine (R02408, EC 4.4.1.1, 4.4.1.13). Catalysed by kynurenine---oxoglutarate transaminase / cysteine-S-conjugate beta-lyase / glutamine---phenylpyruvate transaminase: 116164392, 116164962; cystathionine gamma-lyase: 116175978.
L-Cysteate <=> 3-Sulfopyruvate. L-Cysteate + 2-Oxoglutarate <=> 3-Sulfopyruvate + L-Glutamate (R02433, EC 2.6.1.1). Catalysed by aspartate aminotransferase, cytoplasmic: 116172449, 116172457; aspartate aminotransferase, mitochondrial: Got2.
3-Sulfinylpyruvate <=> 3-Sulfino-L-alanine. 3-Sulfino-L-alanine + 2-Oxoglutarate <=> 3-Sulfinylpyruvate + L-Glutamate (R02619, EC 2.6.1.1). Catalysed by aspartate aminotransferase, cytoplasmic: 116172449, 116172457; aspartate aminotransferase, mitochondrial: Got2.
3-Sulfino-L-alanine <=> L-Cysteine. L-Cysteine + Oxygen <=> 3-Sulfino-L-alanine (R00893, EC 1.13.11.20). Catalysed by cysteine dioxygenase: 116159334.
L-Cysteine + [Enzyme]-cysteine <=> [Enzyme]-S-sulfanylcysteine. [Enzyme]-cysteine + L-Cysteine <=> [Enzyme]-S-sulfanylcysteine + L-Alanine (R07460, EC 2.8.1.7). Catalysed by cysteine desulfurase: Nfs1 (116174984).
3-Sulfino-L-alanine <=> Hypotaurine. 3-Sulfino-L-alanine <=> Hypotaurine + CO2 (R02466, EC 4.1.1.15, 4.1.1.29). Catalysed by glutamate decarboxylase: 116159304, 116171465; sulfinoalanine decarboxylase / aspartate 1-decarboxylase: 116164790, 116169743, 116169759.
Taurine <=> L-Cysteate. L-Cysteate <=> Taurine + CO2 (R01682, EC 4.1.1.15, 4.1.1.29). Catalysed by glutamate decarboxylase: 116159304, 116171465; sulfinoalanine decarboxylase / aspartate 1-decarboxylase: 116164790, 116169743, 116169759.
Mercaptopyruvate <=> L-Cysteine. L-Cysteine + 2-Oxoglutarate <=> Mercaptopyruvate + Glutamate (R00896, EC 2.6.1.1). Catalysed by aspartate aminotransferase, cytoplasmic: 116172449, 116172457; aspartate aminotransferase, mitochondrial: Got2.
Phosphoenolpyruvate <=> Pyruvate. Nucleoside triphosphate + Pyruvate <=> NDP + Phosphoenolpyruvate (R02320, EC 2.7.1.40). Catalysed by pyruvate kinase: 116162926, 116162928, 116181605.
2-Oxoglutarate <=> Succinyl-CoA. 2-Oxoglutarate + CoA + NAD+ <=> Succinyl-CoA + CO2 + NADH + H+ (R08549, EC 1.2.1.105). Catalysed by 2-oxoglutarate dehydrogenase E1 component: Nc73EF; dihydrolipoyl dehydrogenase: 116168556; 2-oxoglutarate dehydrogenase E2 component (dihydrolipoamide succinyltransferase): 116169310, 116169326.
D-Glutamate <=> D-Glutamine. D-Glutamine + H2O <=> D-Glutamate + Ammonia (R01579, EC 3.5.1.2). Catalysed by glutaminase: 116166629.
2-Methylpropanoyl-CoA <=> 2-Methylprop-2-enoyl-CoA. 2-Methylpropanoyl-CoA + Acceptor <=> 2-Methylprop-2-enoyl-CoA + Reduced acceptor (R02661, EC 1.3.8.1, 1.3.8.5, 1.3.8.7). Catalysed by butyryl-CoA dehydrogenase: Arc42, 116178758; acyl-CoA dehydrogenase: Mcad, 116181518, 116181520; short-chain 2-methylacyl-CoA dehydrogenase: 116163432, 116163438.
2-Methylprop-2-enoyl-CoA <=> (S)-3-Hydroxyisobutyryl-CoA. 2-Methylprop-2-enoyl-CoA + H2O <=> (S)-3-Hydroxyisobutyryl-CoA (R04224, EC 4.2.1.17). Catalysed by enoyl-CoA hydratase: Echs1; enoyl-CoA hydratase / long-chain 3-hydroxyacyl-CoA dehydrogenase: Mtpalpha.
(S)-3-Hydroxyisobutyryl-CoA <=> (S)-3-Hydroxyisobutyrate. (S)-3-Hydroxyisobutyryl-CoA + H2O <=> CoA + (S)-3-Hydroxyisobutyrate (R05064, EC 3.1.2.4). Catalysed by 3-hydroxyisobutyryl-CoA hydrolase: 116164389.
(S)-3-Hydroxyisobutyrate <=> (S)-Methylmalonate semialdehyde. (S)-3-Hydroxyisobutyrate + NAD+ <=> (S)-Methylmalonate semialdehyde + NADH + H+ (R05066, EC 1.1.1.31). Catalysed by 3-hydroxyisobutyrate/3-hydroxypropionate dehydrogenase: 116160241, 116160242.
(S)-Methylmalonate semialdehyde <=> Propanoyl-CoA. (S)-Methylmalonate semialdehyde + CoA + NAD+ <=> Propanoyl-CoA + CO2 + NADH + H+ (R00935, EC 1.2.1.27). Catalysed by malonate-semialdehyde dehydrogenase (acetylating) / methylmalonate-semialdehyde dehydrogenase: 116168221, 116168536.
(S)-Methylmalonate semialdehyde <=> Methylmalonate. (S)-Methylmalonate semialdehyde + NAD+ + H2O <=> Methylmalonate + NADH + H+ (R03869, EC 1.2.1.3). Catalysed by aldehyde dehydrogenase (NAD+): 116163096, 116163097, 116163346, 116163607, 116172287, 116172292, 116175058; aldehyde dehydrogenase family 7 member A1: Aldh7A1.
(S)-Methylmalonate semialdehyde <=> L-3-Aminoisobutanoate. L-3-Aminoisobutanoate + 2-Oxoglutarate <=> (S)-Methylmalonate semialdehyde + L-Glutamate (R04188, EC 2.6.1.22). Catalysed by 4-aminobutyrate aminotransferase / (S)-3-amino-2-methylpropionate transaminase: 116176032.
2-Methylpropanoyl-CoA <=> [Dihydrolipoyllysine-residue (2-methylpropanoyl)transferase] S-(2-methylpropanoyl)dihydrolipoyllysine. 2-Methylpropanoyl-CoA + Enzyme N6-(dihydrolipoyl)lysine <=> CoA + [Dihydrolipoyllysine-residue (2-methylpropanoyl)transferase] S-(2-methylpropanoyl)dihydrolipoyllysine (R02662, EC 2.3.1.168). Catalysed by 2-oxoisovalerate dehydrogenase E2 component (dihydrolipoyl transacylase): Dbct.
(9Z,12Z,15Z)-Octadecatrienoic acid <=> Phosphatidylcholine. Phosphatidylcholine + H2O <=> 1-Acyl-sn-glycero-3-phosphocholine + (9Z,12Z,15Z)-Octadecatrienoic acid (R07859, EC 3.1.1.4). Catalysed by secretory phospholipase A2: 116163118, 116177790, 116177975; calcium-independent phospholipase A2: iPLA2-VIA (116173186).
Phosphatidylcholine <=> Phosphatidate. Phosphatidylcholine + H2O <=> Phosphatidate + Choline (R01310, EC 3.1.4.4). Catalysed by phospholipase D1/2: 116167970, 116168092; phospholipase D3/4: 116169996.
Phosphatidylcholine <=> Phosphatidylserine. Phosphatidylcholine + L-Serine <=> Phosphatidylserine + Choline (R07377). Catalysed by phosphatidylserine synthase 1: l(3)77CDf (116172182).
Phenylpyruvate <=> 2-Hydroxyphenylacetate. Phenylpyruvate + Oxygen <=> 2-Hydroxyphenylacetate + CO2 (R01372, EC 1.13.11.27). Catalysed by 4-hydroxyphenylpyruvate dioxygenase: 116176453, 116177216.
Phenylacetic acid <=> Phenylacetaldehyde. Phenylacetaldehyde + NAD+ + H2O <=> Phenylacetic acid + NADH + H+ (R02536, EC 1.2.1.5). Catalysed by aldehyde dehydrogenase (NAD(P)+): 116163525.
Phenylacetic acid <=> Phenylacetaldehyde. Phenylacetaldehyde + NADP+ + H2O <=> Phenylacetic acid + NADPH + H+ (R02537, EC 1.2.1.5). Catalysed by aldehyde dehydrogenase (NAD(P)+): 116163525.
2,5-Dihydroxybenzoate <=> Maleylpyruvate. 2,5-Dihydroxybenzoate + Oxygen <=> Maleylpyruvate (R02656, EC 1.13.11.4). Catalysed by gentisate 1,2-dioxygenase: 116172744.
3-Fumarylpyruvate <=> Fumarate + Pyruvate. 3-Fumarylpyruvate + H2O <=> Fumarate + Pyruvate (R01085, EC 3.7.1.5). Catalysed by acylpyruvate hydrolase: 116166567, 116178967.
L-Phenylalanine <=> Phenethylamine. L-Phenylalanine <=> Phenethylamine + CO2 (R00699, EC 4.1.1.28). Catalysed by aromatic-L-amino-acid/L-tryptophan decarboxylase: 116163955, 116170493, 116170495, 116170496, 116172353.
L-Phenylalanine <=> L-Tyrosine. Tetrahydrobiopterin + L-Phenylalanine + Oxygen <=> Dihydrobiopterin + L-Tyrosine + H2O (R01795, EC 1.14.16.1). Catalysed by phenylalanine-4-hydroxylase: 116174218.
L-Tyrosine + 3,4-Dihydroxy-L-phenylalanine <=> Dopaquinone. 3,4-Dihydroxy-L-phenylalanine + L-Tyrosine + Oxygen <=> Dopaquinone + 3,4-Dihydroxy-L-phenylalanine + H2O (R02078, EC 1.14.18.1). Catalysed by tyrosinase: 116161790.
4-Hydroxyphenylacetaldehyde <=> 4-Hydroxyphenylacetate. 4-Hydroxyphenylacetaldehyde + NAD+ + H2O <=> 4-Hydroxyphenylacetate + NADH + H+ (R02695, EC 1.2.1.5). Catalysed by aldehyde dehydrogenase (NAD(P)+): 116163525.
4-Hydroxyphenylacetaldehyde <=> 4-Hydroxyphenylacetate. 4-Hydroxyphenylacetaldehyde + NADP+ + H2O <=> 4-Hydroxyphenylacetate + NADPH + H+ (R02697, EC 1.2.1.5). Catalysed by aldehyde dehydrogenase (NAD(P)+): 116163525.
Caffeate <=> Caffeoyl-CoA. ATP + Caffeate + CoA <=> AMP + Diphosphate + Caffeoyl-CoA (R01943, EC 6.2.1.12). Catalysed by 4-coumarate--CoA ligase: 116159773, 116178224.
Ferulate <=> Feruloyl-CoA. ATP + Ferulate + CoA <=> AMP + Diphosphate + Feruloyl-CoA (R02194, EC 6.2.1.12). Catalysed by 4-coumarate--CoA ligase: 116159773, 116178224.
Sinapate <=> Sinapoyl-CoA. ATP + Sinapate + CoA <=> AMP + Diphosphate + Sinapoyl-CoA (R02221, EC 6.2.1.12). Catalysed by 4-coumarate--CoA ligase: 116159773, 116178224.
5-Hydroxyferulic acid <=> 5-Hydroxyferuloyl-CoA. 5-Hydroxyferulic acid + CoA + ATP <=> 5-Hydroxyferuloyl-CoA + AMP + Diphosphate (R06583, EC 6.2.1.12). Catalysed by 4-coumarate--CoA ligase: 116159773, 116178224.
4-Coumaryl alcohol <=> p-Hydroxyphenyl lignin (R04007, EC 1.11.1.7). Catalysed by peroxidase: 116166713; peroxiredoxin 6: 116173864.
Coniferyl alcohol <=> Guaiacyl lignin (R02596, EC 1.11.1.7). Catalysed by peroxidase: 116166713; peroxiredoxin 6: 116173864.
Sinapyl alcohol <=> Syringyl lignin (R03919, EC 1.11.1.7). Catalysed by peroxidase: 116166713; peroxiredoxin 6: 116173864.
D-Ribulose 5-phosphate <=> D-Ribulose. ATP + D-Ribulose <=> ADP + D-Ribulose 5-phosphate (R01526, EC 2.7.1.47). Catalysed by D-ribulokinase: 116175738.
GMP <=> GDP. GDP + H2O <=> GMP + Orthophosphate (R00328, EC 3.6.1.6). Catalysed by ectonucleoside triphosphate diphosphohydrolase 5/6: 116168815; soluble calcium-activated nucleotidase 1: 116171313, 116178387, 116179673.
Guanosine 3'-diphosphate 5'-triphosphate <=> Guanosine 3',5'-bis(diphosphate). Guanosine 3'-diphosphate 5'-triphosphate + H2O <=> Guanosine 3',5'-bis(diphosphate) + Orthophosphate (R03409, EC 3.6.1.11). Catalysed by exopolyphosphatase: pn (116173438).
Guanosine 3',5'-bis(diphosphate) <=> GDP. Guanosine 3',5'-bis(diphosphate) + H2O <=> GDP + Diphosphate (R00336, EC 3.1.7.2). Catalysed by guanosine-3',5'-bis(diphosphate) 3'-pyrophosphohydrolase: Mesh1 (116173407).
GDP <=> GTP. GTP + Pyruvate <=> GDP + Phosphoenolpyruvate (R00430, EC 2.7.1.40). Catalysed by pyruvate kinase: 116162926, 116162928, 116181605.
GTP <=> 3',5'-Cyclic GMP. GTP <=> 3',5'-Cyclic GMP + Diphosphate (R00434, EC 4.6.1.1, 4.6.1.2). Catalysed by adenylate cyclase: 116174671; guanylate cyclase, other: 116171307, 116177537; adenylate cyclase 1: rut (116176544); adenylate cyclase 3: 116170321; adenylate cyclase 8: Adcy8 (116169542); adenylate cyclase 9: Ac13E (116177917); adenylate cyclase 10: 116172131; guanylate cyclase soluble subunit alpha: Gycalpha99B (116167723); guanylate cyclase soluble subunit beta: Gycbeta100B (116168410); guanylate cyclase 2F: 116172090; atrial natriuretic peptide receptor 1: 116165909.
3',5'-Cyclic GMP <=> GMP. 3',5'-Cyclic GMP + H2O <=> GMP (R01234, EC 3.1.4.17, 3.1.4.35). Catalysed by dual 3',5'-cyclic-AMP and -GMP phosphodiesterase 11: 116177739; retinal rod rhodopsin-sensitive cGMP 3',5'-cyclic phosphodiesterase subunit delta: 116161690; high affinity cGMP-specific 3',5'-cyclic phosphodiesterase 9: 116170608; cGMP-specific 3',5'-cyclic phosphodiesterase, invertebrate: 116175485; cGMP-dependent 3',5'-cyclic phosphodiesterase: 116170463; cAMP and cAMP-inhibited cGMP 3',5'-cyclic phosphodiesterase 10: 116180294.
Xanthosine 5'-phosphate <=> Xanthosine. Xanthosine 5'-phosphate + H2O <=> Xanthosine + Orthophosphate (R02719, EC 3.1.3.5). Catalysed by 5'-nucleotidase: 116158805, Nt5b; 5'-nucleotidase: 116178811.
Xanthosine <=> Xanthine. Xanthosine + Orthophosphate <=> Xanthine + alpha-D-Ribose 1-phosphate (R02297, EC 2.4.2.1). Catalysed by purine-nucleoside phosphorylase: 116173017.
1,7-Dimethylxanthine <=> 1,7-Dimethyluric acid. 1,7-Dimethylxanthine + Oxygen + H2O <=> 1,7-Dimethyluric acid + Hydrogen peroxide (R07977, EC 1.17.3.2). Catalysed by xanthine dehydrogenase/oxidase: 116165573, 116176375, 116176415, 116176470, 116176584, ry.
dGTP <=> dGMP. dGTP + H2O <=> dGMP + Diphosphate (R01855, EC 3.6.1.-). Catalysed by XTP/dITP diphosphohydrolase: 116181756.
Deoxyguanosine <=> dGMP. ATP + Deoxyguanosine <=> ADP + dGMP (R01967, EC 2.7.1.145). Catalysed by deoxynucleoside kinase: 116171896, 116172019, 116178371, 116181669, 116182896.
Deoxyguanosine <=> dGMP. dGMP + H2O <=> Deoxyguanosine + Orthophosphate (R01968, EC 3.1.3.5, 3.1.3.89). Catalysed by 5'-nucleotidase: 116158805, Nt5b; 5'-deoxynucleotidase: 116163582; 5'-nucleotidase: 116178811.
Deoxyguanosine <=> Guanine. Deoxyguanosine + Orthophosphate <=> Guanine + 2-Deoxy-D-ribose 1-phosphate (R01969, EC 2.4.2.1). Catalysed by purine-nucleoside phosphorylase: 116173017.
Dihydrofolate <=> Folate. Dihydrofolate + NAD+ <=> Folate + NADH + H+ (R02235, EC 1.5.1.3). Catalysed by dihydrofolate reductase: 116176953.
Folate <=> Tetrahydrofolate. Tetrahydrofolate + 2 NAD+ <=> Folate + 2 NADH + 2 H+ (R00937, EC 1.5.1.3). Catalysed by dihydrofolate reductase: 116176953.
Tetrahydrofolate <=> 10-Formyltetrahydrofolate. 10-Formyltetrahydrofolate + NADP+ + H2O <=> Tetrahydrofolate + CO2 + NADPH + H+ (R00941, EC 1.5.1.6). Catalysed by formyltetrahydrofolate dehydrogenase: 116161356.
Folinic acid <=> 5,10-Methenyltetrahydrofolate. ATP + Folinic acid + H+ <=> ADP + Orthophosphate + 5,10-Methenyltetrahydrofolate (R02301, EC 6.3.3.2). Catalysed by 5-formyltetrahydrofolate cyclo-ligase: 116177850.
Tetrahydrofolate <=> 10-Formyltetrahydrofolate. L-Methionyl-tRNA + 10-Formyltetrahydrofolate <=> Tetrahydrofolate + N-Formylmethionyl-tRNA (R03940, EC 2.1.2.9). Catalysed by methionyl-tRNA formyltransferase: 116182472.
Tetrahydrofolate <=> 5,10-Methenyltetrahydrofolate. 5'-Phosphoribosylglycinamide + 5,10-Methenyltetrahydrofolate + H2O <=> 5'-Phosphoribosyl-N-formylglycinamide + Tetrahydrofolate (R04326, EC 2.1.2.2). Catalysed by phosphoribosylamine--glycine ligase / phosphoribosylglycinamide formyltransferase / phosphoribosylformylglycinamidine cyclo-ligase: Gart.
Folate <=> Tetrahydrofolate. Tetrahydrofolate + 2 NADP+ <=> Folate + 2 NADPH + 2 H+ (R00940, EC 1.5.1.3). Catalysed by dihydrofolate reductase: 116176953.
Dihydrofolate <=> Folate. Dihydrofolate + NADP+ <=> Folate + NADPH + H+ (R02236, EC 1.5.1.3). Catalysed by dihydrofolate reductase: 116176953.
AMP <=> Adenosine. ATP + Adenosine <=> ADP + AMP (R00185, EC 2.7.1.20). Catalysed by adenosine kinase: Adk2 (116178642).
Adenosine <=> Adenine. Adenosine + Orthophosphate <=> Adenine + alpha-D-Ribose 1-phosphate (R01561, EC 2.4.2.1). Catalysed by purine-nucleoside phosphorylase: 116173017.
AMP <=> Adenine. AMP + Diphosphate <=> Adenine + 5-Phospho-alpha-D-ribose 1-diphosphate (R00190, EC 2.4.2.7). Catalysed by adenine phosphoribosyltransferase: 116159073.
P1,P4-Bis(5'-adenosyl)tetraphosphate <=> ATP. P1,P4-Bis(5'-adenosyl)tetraphosphate + H2O <=> ATP + AMP (R00184, EC 3.6.1.17). Catalysed by bis(5'-nucleosidyl)-tetraphosphatase: 116158745, 116182759.
ATP <=> 3',5'-Cyclic AMP. ATP <=> 3',5'-Cyclic AMP + Diphosphate (R00089, EC 4.6.1.1). Catalysed by adenylate cyclase: 116174671; adenylate cyclase 1: rut; adenylate cyclase 3: 116170321; adenylate cyclase 8: Adcy8; adenylate cyclase 9: Ac13E; adenylate cyclase 10: 116172131.
3',5'-Cyclic AMP <=> AMP. 3',5'-Cyclic AMP + H2O <=> AMP (R00191, EC 3.1.4.17, 3.1.4.53). Catalysed by cAMP-specific phosphodiesterase 4: 116176360; dual 3',5'-cyclic-AMP and -GMP phosphodiesterase 11: 116177739; cGMP-dependent 3',5'-cyclic phosphodiesterase: 116170463; high affinity cAMP-specific 3',5'-cyclic phosphodiesterase 7: 116175186; high affinity cAMP-specific and IBMX-insensitive 3',5'-cyclic phosphodiesterase 8: 116159506; cAMP and cAMP-inhibited cGMP 3',5'-cyclic phosphodiesterase 10: 116180294.
dATP <=> dADP. dATP + Pyruvate <=> dADP + Phosphoenolpyruvate (R01138, EC 2.7.1.40). Catalysed by pyruvate kinase: 116162926, 116162928, 116181605.
dADP <=> dAMP. ATP + dAMP <=> ADP + dADP (R01547, EC 2.7.4.3). Catalysed by adenylate kinase: 116158803; adenylate kinase: Ak6; adenylate/nucleoside-diphosphate kinase: 116181741.
dAMP <=> Deoxyadenosine. dAMP + H2O <=> Deoxyadenosine + Orthophosphate (R02088, EC 3.1.3.5, 3.1.3.89). Catalysed by 5'-nucleotidase: 116158805, Nt5b; 5'-deoxynucleotidase: 116163582; 5'-nucleotidase: 116178811.
Deoxyadenosine <=> Deoxyinosine. Deoxyadenosine + H2O <=> Deoxyinosine + Ammonia (R02556, EC 3.5.4.4). Catalysed by adenosine deaminase CECR1: 116182019.
Deoxyadenosine <=> Adenine. Deoxyadenosine + Orthophosphate <=> Adenine + 2-Deoxy-D-ribose 1-phosphate (R02557, EC 2.4.2.1). Catalysed by purine-nucleoside phosphorylase: 116173017.
